Fatty Acid Degradation in an organism or community that the file does not name
Subsystem of EcuniculiEC3 (maureencarey/paradigm), a genome-scale metabolic model of an organism or community that the file does not name. It holds 13 reactions and 2 genes.
The model file names no subsystems; reactions are grouped by the subsystem or pathway that their identifiers have in BiGG, VMH, KEGG or MetaCyc, so a group may be only a fragment of its pathway.

1. Fatty acid  CoA ligase  octadecanoate (FACOAL180_2), EC 6.2.1.3
   ATP + CoA + Octadecanoate (n-C18:0) -> AMP + Diphosphate + Stearyl CoA n C180CoA  (cytoplasm)
   Genes: AEWR_100830-t26_1-p1
   Rhea 33616, 33618; MetaNetX MNXR99164

2. Fatty acid  CoA ligase  tetradecanoate (FACOAL140)
   ATP + CoA + Tetradecanoate (n-C14:0) -> AMP + Diphosphate + Tetradecanoyl-CoA (n-C14:0CoA)  (cytoplasm)
   Genes: AEWR_100830-t26_1-p1
   MetaNetX MNXR99145

3. Fatty acid oxidation (FAO161p_evenc)
   7 CoA + 7 H2O + Hexadecenoyl-CoA (n-C16:1CoA) + 7 NAD+ + NADPH + 7 O2 -> 8 Acetyl-CoA + 7 Hydrogen peroxide + 6 H+ + 7 NADH + NADP+  (cytoplasm)
   Genes: AEWR_060880-t26_1-p1
   MetaNetX MNXR99250

4. Fatty acid oxidation  octanoyl CoA   peroxisomal (FAO80pc)
   3 CoA + 3 H2O + 3 NAD+ + 3 O2 + Octanoyl-CoA (n-C8:0CoA) -> 4 Acetyl-CoA + 3 Hydrogen peroxide + 3 H+ + 3 NADH  (cytoplasm)
   Genes: AEWR_060880-t26_1-p1
   MetaNetX MNXR99261

5. Fatty acid oxidation (FAO141p_oddc)
   6 CoA + 6 H2O + 6 NAD+ + 5 O2 + Tetradecenoyl-CoA (n-C14:1CoA) -> 7 Acetyl-CoA + 5 Hydrogen peroxide + 6 H+ + 6 NADH  (cytoplasm)
   Genes: AEWR_060880-t26_1-p1
   MetaNetX MNXR99249

6. Fatty acid oxidation (FAO182p_oddoddc)
   8 CoA + 8 H2O + 8 NAD+ + 6 O2 + Octadecynoyl CoA n C182CoA -> 9 Acetyl-CoA + 6 Hydrogen peroxide + 8 H+ + 8 NADH  (cytoplasm)
   Genes: AEWR_060880-t26_1-p1
   MetaNetX MNXR99256

7. Fatty acid oxidation (FAO141p_evenc)
   6 CoA + 6 H2O + 6 NAD+ + NADPH + 6 O2 + Tetradecenoyl-CoA (n-C14:1CoA) -> 7 Acetyl-CoA + 6 Hydrogen peroxide + 5 H+ + 6 NADH + NADP+  (cytoplasm)
   Genes: AEWR_060880-t26_1-p1
   MetaNetX MNXR99248

8. Fatty acid oxidation (FAO161p_oddc)
   7 CoA + 7 H2O + Hexadecenoyl-CoA (n-C16:1CoA) + 7 NAD+ + 6 O2 -> 8 Acetyl-CoA + 6 Hydrogen peroxide + 7 H+ + 7 NADH  (cytoplasm)
   Genes: AEWR_060880-t26_1-p1
   MetaNetX MNXR99251

9. Fatty acid oxidation (FAO181p_evenc)
   8 CoA + 8 H2O + 8 NAD+ + NADPH + 8 O2 + Octadecenoyl-CoA (n-C18:1CoA) -> 9 Acetyl-CoA + 8 Hydrogen peroxide + 7 H+ + 8 NADH + NADP+  (cytoplasm)
   Genes: AEWR_060880-t26_1-p1
   MetaNetX MNXR99252

10. Fatty acid oxidation (FAO181p_oddc)
   8 CoA + 8 H2O + 8 NAD+ + 7 O2 + Octadecenoyl-CoA (n-C18:1CoA) -> 9 Acetyl-CoA + 7 Hydrogen peroxide + 8 H+ + 8 NADH  (cytoplasm)
   Genes: AEWR_060880-t26_1-p1
   MetaNetX MNXR99253

11. Fatty acid oxidation (FAO182p_evenevenc)
   8 CoA + 8 H2O + 8 NAD+ + 2 NADPH + 8 O2 + Octadecynoyl CoA n C182CoA -> 9 Acetyl-CoA + 8 Hydrogen peroxide + 6 H+ + 8 NADH + 2 NADP+  (cytoplasm)
   Genes: AEWR_060880-t26_1-p1
   MetaNetX MNXR99254

12. Fatty acid oxidation (FAO182p_evenoddc)
   8 CoA + 8 H2O + 8 NAD+ + NADPH + 7 O2 + Octadecynoyl CoA n C182CoA -> 9 Acetyl-CoA + 7 Hydrogen peroxide + 7 H+ + 8 NADH + NADP+  (cytoplasm)
   Genes: AEWR_060880-t26_1-p1
   MetaNetX MNXR99255

13. Fatty acid oxidation  tetradecansoyl CoA   peroxisomal (FAO240pc)
   3 CoA + 3 H2O + 3 NAD+ + 3 O2 + Tetracosanoyl CoA n C240CoA -> 3 Acetyl-CoA + 3 Hydrogen peroxide + 3 H+ + 3 NADH + Stearoyl-CoA (n-C18:0CoA)  (cytoplasm)
   Genes: AEWR_060880-t26_1-p1
   MetaNetX MNXR99258